# Cardiolipin Biosynthesis CL(16:1(9Z)/16:1(9Z)/20:3(11Z,14Z,17Z)/20:2(11Z,14Z)) (SMP0209816)

Organism: Homo sapiens
Category: Metabolite Pathway / Metabolic

## Description
Cardiolipin (CL) is an important component of the inner mitochondrial membrane where it constitutes about 20% of the total lipid composition. It is essential for the optimal function of numerous enzymes that are involved in mitochondrial energy metabolism (Wikipedia). Cardiolipin biosynthesis occurs mainly in the mitochondria, but there also exists an alternative synthesis route for CDP-diacylglycerol that takes place in the endoplasmic reticulum. This second route may supplement this pathway. All membrane-localized enzymes are coloured dark green in the image. First, dihydroxyacetone phosphate (or glycerone phosphate) from glycolysis is used by the cytosolic enzyme glycerol-3-phosphate dehydrogenase [NAD(+)] to synthesize sn-glycerol 3-phosphate. Second, the mitochondrial outer membrane enzyme glycerol-3-phosphate acyltransferase esterifies an acyl-group to the sn-1 position of sn-glycerol 3-phosphate to form 1-acyl-sn-glycerol 3-phosphate (lysophosphatidic acid or LPA). Third, the enzyme 1-acyl-sn-glycerol-3-phosphate acyltransferase converts LPA into phosphatidic acid (PA or 1,2-diacyl-sn-glycerol 3-phosphate) by esterifying an acyl-group to the sn-2 position of the glycerol backbone. PA is then transferred to the inner mitochondrial membrane to continue cardiolipin synthesis. Fourth, magnesium-dependent phosphatidate cytidylyltransferase catalyzes the conversion of PA into CDP-diacylglycerol. Fifth, CDP-diacylglycerol--glycerol-3-phosphate 3-phosphatidyltransferase synthesizes phosphatidylglycerophosphate (PGP). Sixth, phosphatidylglycerophosphatase and protein-tyrosine phosphatase dephosphorylates PGP to form phosphatidylglycerol (PG). Last, cardiolipin synthase catalyzes the synthesis of cardiolipin by transferring a phosphatidyl group from a second CDP-diacylglycerol to PG. It requires a divalent metal cation cofactor.

## References
PMID 16678169, PMID 21173190, PMID 22409430, PMID 18238778, PMID 16460752, PMID 24549054, PMID 7772607, PMID 14702039, PMID 17974005